One subsystem of AGORA2 Escherichia coli P0298942 1, a genome-scale metabolic model of Escherichia coli P0298942 1, version 2.01: 25 reactions and 35 genes.

reaction | equation | compartment | EC | gene rule | PMID
aconitase (half-reaction A, Citrate hydro-lyase) | Citrate <=> cis-Aconitate + H2O | cytosol | 4.2.1.3 | ECP02989421_RS01380 or (ECP02989421_RS10350 and ECP02989421_RS10350) | -
aconitase (half-reaction B, Isocitrate hydro-lyase) | cis-Aconitate + H2O <=> Isocitrate | cytosol | 4.2.1.3 | ECP02989421_RS01380 or (ECP02989421_RS10350 and ECP02989421_RS10350) | -
isocitrate dehydrogenase NAD irreversible | Isocitrate + NAD+ => 2-Oxoglutarate + CO2 + NADH | cytosol | - | - | -
2-oxoglutarate dehydrogenase | 2-Oxoglutarate + H+ + Thiamine diphosphate => 3-Carboxy-1-hydroxypropyl-ThPP + CO2 | cytosol | 1.2.4.2 | 1116141.3.1369_11.peg or 1116141.3.1370_12.peg or 1116141.3.278_13.peg | -
3-Carboxy-1-hydroxypropyl-ThPP:lipoamide | 3-Carboxy-1-hydroxypropyl-ThPP + lipoamide <=> S-Succinyldihydrolipoamide + Thiamine diphosphate | cytosol | 1.2.4.2 | 1116141.3.1369_11.peg or 1116141.3.1370_12.peg or 1116141.3.278_13.peg | -
Isocitrate Dehydrogenase (NADP) | Isocitrate + NADP+ => 2-Oxoglutarate + CO2 + NADPH | cytosol | 1.1.1.42 | 1116141.3.1792_7.peg | -
Isocitrate lyase | Isocitrate => glyoxylate + Succinate | cytosol | 4.1.3.1 | 1116141.3.4651_41.peg | -
succinate dehydrogenase | FAD + Succinate => FADH2 + Fumarate | cytosol | - | - | -
fumarate reductase | Fumarate + Menaquinol 8 => Menaquinone 8 + Succinate | cytosol | 1.3.99.1 | 1116141.3.4834_26.peg or 1116141.3.4835_24.peg or 1116141.3.4836_23.peg or 1116141.3.4837_22.peg | -
Malate dehydrogenase (menaquinone 8 as acceptor) | L-malate + Menaquinone 8 => Menaquinol 8 + Oxaloacetate | cytosol | 1.1.5.4 | 1116141.3.2667_40.peg | -
Malate Dehydrogenase | L-malate + NAD+ <=> H+ + NADH + Oxaloacetate | cytosol | 1.1.1.299, 1.1.1.37 | 1116141.3.3907_38.peg | -
Oxaloacetate synthase, reversible | Citrate + CoA + H+ <=> Acetyl-CoA + H2O + Oxaloacetate | cytosol | 2.3.3.1, 2.3.3.3, 4.1.3.7 | 1116141.3.1362.peg | -
phosphoenolpyruvate carboxykinase | ATP + Oxaloacetate => ADP + CO2 + Phosphoenolpyruvate | cytosol | 4.1.1.49 | - | -
succinate dehydrogenase (irreversible) (menaquinone8) | Menaquinone 8 + Succinate => Fumarate + Menaquinol 8 | cytosol | - | 1116141.3.1364_29.peg or 1116141.3.1365_33.peg or 1116141.3.4886_27.peg | -
fumarate reductase | 2-Demethylmenaquinol 8 + Fumarate => 2-Demethylmenaquinone 8 + Succinate | cytosol | 1.3.99.1 | 1116141.3.4834_26.peg or 1116141.3.4835_24.peg or 1116141.3.4836_23.peg or 1116141.3.4837_22.peg | -
succinate dehydrogenase (irreversible) | Ubiquinone-8 + Succinate => Fumarate + Ubiquinol-8 | cytosol | 1.3.5.2 | 1116141.3.1364_29.peg or 1116141.3.1365_33.peg or 1116141.3.4886_27.peg | -
fumarate reductase | Fumarate + Ubiquinol-8 => Ubiquinone-8 + Succinate | cytosol | 1.3.99.1 | - | -
succinyl-CoA synthetase (ADP-forming) | ATP + CoA + Succinate <=> ADP + phosphate + Succinyl-CoA | cytosol | 6.2.1.5 | 1116141.3.1371_21.peg or 1116141.3.1372_20.peg | -
succinyl-CoA:enzyme N6-(dihydrolipoyl)lysine S-succinyltransferase, irreversible | dihydrolipoamide + Succinyl-CoA => S-Succinyldihydrolipoamide + CoA | cytosol | - | 1116141.3.1369_11.peg or 1116141.3.1370_12.peg or 1116141.3.278_13.peg | -
Fumarase | Fumarate + H2O <=> L-malate | cytosol | 4.2.1.2 | 1116141.3.4773_34.peg or 1116141.3.4817_36.peg or 1116141.3.839_36.peg or 1116141.3.840_34.peg | -
(S)-Malate:FAD oxidoreductase, irreversible | FAD + L-malate => FADH2 + Oxaloacetate | cytosol | - | ECP02989421_RS13415 | -
Malate dehydrogenase (ubiquinone 8 as acceptor) | L-malate + Ubiquinone-8 => Oxaloacetate + Ubiquinol-8 | cytosol | 1.1.5.4 | 1116141.3.2667_40.peg | -
malic enzyme (NAD) | L-malate + NAD+ => CO2 + NADH + Pyruvate | cytosol | 1.1.1.38 | ECP02989421_RS03595 | -
Citrate Lyase | Citrate => Acetate + Oxaloacetate | cytosol | 4.1.3.6 | ECP02989421_RS06170 or ECP02989421_RS06165 or ECP02989421_RS06175 | -
succinate dehyrdogenase | FADH2 + Ubiquinone-8 <=> FAD + Ubiquinol-8 | cytosol | 1.3.99.1 | ((ECP02989421_RS24240 or ECP02989421_RS06845) and (ECP02989421_RS24505 or ECP02989421_RS06840 or ECP02989421_RS24245)) or ECP02989421_RS06830 or ECP02989421_RS06835 | -

Subsystem: Citric acid cycle